reactive oxygen species degradation in an organism or community that the file does not name
Subsystem of Core_model_1_0_0_alpha (Toepfer-Lab/C3-C4_spectrum), a genome-scale metabolic model of an organism or community that the file does not name. It holds 3 reactions.

1. CATAL-RXN:Catalase (CATAL_RXN_x), EC 1.11.1.6
   2 HYDROGEN-PEROXIDE => 2 H2O + OXYGEN-MOLECULE  (peroxisome)

2. SUPEROX-DISMUT-RXN:Superoxide dismutase (SUPEROX_DISMUT_RXN_c), EC 1.15.1.1
   2 SUPER-OXIDE + 2 H+ => HYDROGEN-PEROXIDE + OXYGEN-MOLECULE  (cytoplasm)

3. SUPEROX-DISMUT-RXN:Superoxide dismutase (SUPEROX_DISMUT_RXN_p), EC 1.15.1.1
   2 H+ + 2 SUPER-OXIDE => OXYGEN-MOLECULE + HYDROGEN-PEROXIDE  (plastid)